One subsystem of AGORA2 Escherichia coli H489, a genome-scale metabolic model of Escherichia coli H489, version 2.01: 12 reactions and 16 genes.

1. Alanine Racemase, EC 5.1.1.1
   L-alanine ⇌ D-alanine  (cytosol)
   Genes: 656404.3.934.peg or 656404.3.3160.peg

2. D-alanine--D-alanine ligase (EC 6.3.2.4)
   2 D-alanine + ATP → ADP + D-Alanyl-D-alanine + proton + hydrogenphosphate  (cytosol)

3. D-Amino acid dehydrogenase, EC 1.4.99.1
   D-alanine + Flavin adenine dinucleotide oxidized + Water → Flavin adenine dinucleotide reduced + Ammonium + Pyruvate  (cytosol)
   Genes: ERGG_RS18135 or WP_001266908.1

4. N-Acetyl-L-Aspartate Amidohydrolase, EC 3.5.1.15
   N-acetyl-L-aspartate(2-) + Water → Acetate + L-aspartate  (cytosol)
   Genes: ERGG_RS15330

5. Argininosuccinate Synthase, EC 6.3.4.5
   L-aspartate + ATP + L-citrulline → AMP + N(omega)-(L-Arginino)succinate + proton + Diphosphate  (cytosol)
   Genes: 656404.3.2526_23.peg

6. Argininosuccinate Lyase, EC 4.3.2.1
   N(omega)-(L-Arginino)succinate ⇌ L-arginine + Fumarate  (cytosol)
   Genes: 656404.3.4272_26.peg or 656404.3.896_25.peg

7. Asparagine Synthase (Glutamine-Hydrolysing), EC 6.3.5.4
   L-aspartate + ATP + L-glutamine + Water → AMP + L-asparagine + L-glutamate + proton + Diphosphate  (cytosol)
   Genes: 656404.3.430_11.peg

8. L Aspartate ammonia ligase ADP forming
   L-aspartate + ATP + Ammonium ⇌ ADP + L-asparagine + proton + hydrogenphosphate  (cytosol)
   Genes: ERGG_RS09910

9. L-Asparagine Amidohydrolase / Cyanoamino Acid Metabolism / Nitrogen Metabolism Ec:3.5.1.1 Ec:3.5.1.38
   L-asparagine + Water → L-aspartate + Ammonium  (cytosol)
   Genes: 656404.3.1550_16.peg or 656404.3.2777_15.peg

10. asparagine synthetase, EC 6.3.1.1
   L-aspartate + ATP + Ammonium → AMP + L-asparagine + proton + Diphosphate  (cytosol)
   Genes: 656404.3.3904.peg

11. L-aspartase, EC 4.3.1.1
   L-aspartate → Fumarate + Ammonium  (cytosol)
   Genes: ERGG_RS07315 or WP_000069437.1

12. Aspartate Transaminase, EC 2.6.1.1
   2-Oxoglutarate + L-aspartate ⇌ L-glutamate + Oxaloacetate  (cytosol)
   Genes: 656404.3.691.peg

Genes: 656404.3.934.peg, 656404.3.3160.peg, 656404.3.4272_26.peg, 656404.3.896_25.peg, 656404.3.2526_23.peg, 656404.3.430_11.peg, 656404.3.3904.peg, ERGG_RS09910, ERGG_RS07315, WP_000069437.1, 656404.3.691.peg, ERGG_RS18135, WP_001266908.1, ERGG_RS15330, 656404.3.1550_16.peg, 656404.3.2777_15.peg

Subsystem: Alanine and aspartate metabolism